One subsystem of R_gnavus (DriesClose/Validation-PaRMMoSaHN), a genome-scale metabolic model of an organism or community that the file does not name: 13 reactions and 4 genes.

reaction | equation | compartment | EC | gene rule | PMID
Adenosine aminohydrolase | H2O + H+ + Adenosine => NH3 + Inosine | cytosol | 3.5.4.4 | BPNJPA_00375 | -
inosine:phosphate alpha-D-ribosyltransferase | Phosphate + Inosine <=> Ribose 1-phosphate + HYXN | cytosol | 2.4.2.1 | BPNJPA_00385 or BPNJPA_04320 | -
Deoxyinosine:orthophosphate ribosyltransferase | Phosphate + Deoxyinosine <=> HYXN + deoxyribose-1-phosphate | cytosol | 2.4.2.2, 2.4.2.4 | BPNJPA_00385 or BPNJPA_00405 or BPNJPA_04320 | -
Deoxyguanosine:orthophosphate ribosyltransferase | Phosphate + Deoxyguanosine <=> Guanine + deoxyribose-1-phosphate | cytosol | 2.4.2.2, 2.4.2.4 | BPNJPA_00385 or BPNJPA_00405 or BPNJPA_04320 | -
guanosine:phosphate alpha-D-ribosyltransferase | Phosphate + Guanosine <=> Ribose 1-phosphate + Guanine | cytosol | 2.4.2.1 | BPNJPA_00385 or BPNJPA_04320 | -
Adenosine:phosphate alpha-D-ribosyltransferase | Phosphate + Adenosine <=> Adenine + Ribose 1-phosphate | cytosol | 2.4.2.1 | BPNJPA_00385 or BPNJPA_04320 | -
Deoxyadenosine:orthophosphate ribosyltransferase | Phosphate + Deoxyadenosine <=> Adenine + deoxyribose-1-phosphate | cytosol | 2.4.2.1 | BPNJPA_00385 or BPNJPA_04320 | -
deoxyuridine:orthophosphate 2-deoxy-D-ribosyltransferase | Phosphate + Deoxyuridine <=> Uracil + deoxyribose-1-phosphate | cytosol | 2.4.2.2, 2.4.2.4 | BPNJPA_00385 or BPNJPA_00405 or BPNJPA_04320 | -
purine-nucleoside:phosphate ribosyltransferase | Phosphate + Nebularine <=> Ribose 1-phosphate + Purine | cytosol | 2.4.2.1 | BPNJPA_00385 or BPNJPA_04320 | -
N-Ribosylnicotinamide:orthophosphate ribosyltransferase | Phosphate + N-Ribosylnicotinamide => H+ + Ribose 1-phosphate + Nicotinamide | cytosol | 2.4.2.1 | BPNJPA_00385 or BPNJPA_04320 | -
Nicotinate D-ribonucleoside:orthophosphate ribosyltransferase | Phosphate + Nicotinate D-ribonucleoside => H+ + Ribose 1-phosphate + Niacin | cytosol | 2.4.2.1 | BPNJPA_00385 or BPNJPA_04320 | -
Xanthosine:orthophosphate ribosyltransferase | Phosphate + Xanthosine => Ribose 1-phosphate + XAN | cytosol | 2.4.2.1 | BPNJPA_00385 or BPNJPA_04320 | -
Deoxyadenosine aminohydrolase | H2O + H+ + Deoxyadenosine => NH3 + Deoxyinosine | cytosol | 3.5.4.4 | BPNJPA_00375 | -

Subsystem: purine deoxyribonucleosides degradation II